Rectum.out.p_ctg.gfa.seq.fa.len.linear.fa.bin.1271 (ParkinsonLab/ChickenGIT_modeling): UDP-alpha-D-galactose biosynthesis
Organism: an organism or community that the file does not name
3 reactions and 1 gene.

1. UDPglucose 4-epimerase (rxn00214_c0), EC 5.1.3.2
   UDP-glucose <-> UDP-galactose  (cytosol)
   Genes: sequence_1_757275_756274

2. UDP-N-acetyl-D-glucosamine 4-epimerase (rxn00295_c0), EC 5.1.3.7
   UDP-N-acetylglucosamine <-> UDP-N-acetyl-D-galactosamine  (cytosol)
   Genes: sequence_1_757275_756274

3. dTDPglucose 4-epimerase (rxn02138_c0), EC 5.1.3.2
   dTDPglucose <-> dTDP-galactose  (cytosol)
   Genes: sequence_1_757275_756274